Lactobacillus plantarum EGD-AQ4 (Tjmoutinho/Lactobacillus): Reactions with no subsystem (part 1 of 2)
Organism: Lactiplantibacillus plantarum EGD-AQ4
287 reactions and 249 genes.

- H2O + N-Acyl-L-aspartate <=> L-Aspartate + Carboxylic acid in the cytosol. N-Acyl-L-aspartate amidohydrolase (EC 3.5.1.15), encoded by 1382301_._3_._peg_._1963.
- H2O + gly-asp-L <=> Glycine + L-Aspartate in the cytosol. aminopeptidase (EC 3.4.13.18), encoded by 1382301_._3_._peg_._2876 or 1382301_._3_._peg_._254.
- H2O + Gly-Phe <=> Glycine + L-Phenylalanine in the cytosol. Gly-Phe aminopeptidase (EC 3.4.11.2), encoded by 1382301_._3_._peg_._2876 or 1382301_._3_._peg_._254.
- H2O + L-alanylglycine <=> Glycine + L-Alanine in the cytosol. aminopeptidase (EC 3.4.13.18), encoded by 1382301_._3_._peg_._2876 or 1382301_._3_._peg_._254.
- H2O + Gly-Tyr <=> Glycine + L-Tyrosine in the cytosol. Gly-Try aminopeptidase (EC 3.4.11.2), encoded by 1382301_._3_._peg_._2876 or 1382301_._3_._peg_._254.
- H2O + Gly-Gln <=> Glycine + L-Glutamine in the cytosol. aminopeptidase (EC 3.4.13.18), encoded by 1382301_._3_._peg_._2876 or 1382301_._3_._peg_._254.
- H2O + Gly-Cys <=> Glycine + L-Cysteine in the cytosol. Gly-Cys aminopeptidase (EC 3.4.11.2), encoded by 1382301_._3_._peg_._2876 or 1382301_._3_._peg_._254.
- H2O + gly-glu-L <=> L-Glutamate + Glycine in the cytosol. methionyl aminopeptidase, encoded by 1382301_._3_._peg_._2876 or 1382301_._3_._peg_._254.
- ATP + L-Glutamate + 10-Formyltetrahydrofolate => ADP + Phosphate + H+ + 10-Formyl-THF-L-glutamate in the cytosol. 10-Formyltetrahydrofolate:L-glutamate ligase (ADP-forming) (EC 6.3.2.12, 6.3.2.17), encoded by (1382301_._3_._peg_._1541 or 1382301_._3_._peg_._3002) and (1382301_._3_._peg_._1541 or 1382301_._3_._peg_._3002).
- H2O + ala-L-glu-L <=> L-Glutamate + L-Alanine in the cytosol. methionyl aminopeptidase, encoded by 1382301_._3_._peg_._2876 or 1382301_._3_._peg_._254.
- 2-Oxoglutarate + 4-Hydroxy-L-glutamate <=> L-Glutamate + 4-Hydroxy-2-oxoglutarate in the cytosol. 4-Hydroxy-L-glutamate:2-oxoglutarate aminotransferase (EC 2.6.1.23), encoded by 1382301_._3_._peg_._1800 or 1382301_._3_._peg_._2024 or 1382301_._3_._peg_._2025 or 1382301_._3_._peg_._2202 or 1382301_._3_._peg_._393 or 1382301_._3_._peg_._68 or 1382301_._3_._peg_._70 or 1382301_._3_._peg_._713.
- ATP + L-Glutamate + H+ <=> ADP + L-Glutamyl 1-phosphate in the cytosol. ATP:L-glutamate 1-phosphotransferase (EC 2.7.2.13), encoded by 1382301_._3_._peg_._1735.
- 41.2914 ATP + 0.00793966 NAD + 0.00793966 NADP + 0.00793966 CoA + 0.00793966 FAD + 0.00793966 Pyridoxal phosphate + 0.00793966 S-Adenosyl-L-methionine + 0.261005 L-Glutamate + 0.00793966 Heme + 0.00793966 Mn2+ + 0.409331 Glycine + 0.00793966 Zn2+ + 0.267561 L-Alanine + 0.0424026 GTP + 0.323695 L-Lysine + 0.148326 L-Aspartate + 0.00793966 GSH + 0.00793966 Sulfate + 0.193398 L-Arginine + 0.0261242 CTP + 0.261005 L-Glutamine + 0.216753 L-Serine + 0.00793966 TPP + 0.00793966 Cu2+ + 0.113498 L-Methionine + 0.0282247 UTP + 0.00793966 Ca2+ + 0.0544956 L-Tryptophan + 0.176189 L-Phenylalanine + 41.257 H+ + 0.11104 L-Tyrosine + 0.056954 L-Cysteine + 0.00793966 Tetrahydrofolate + 0.00793966 Cl- + 0.34746 L-Leucine + 0.0144047 dATP + 0.00793966 Putrescine + 0.0819482 L-Histidine + 0.161028 L-Proline + 0.148326 L-Asparagine + 0.00793966 Co2+ + 0.307716 L-Valine + 0.186842 L-Threonine + 0.00793966 Calomide + 0.00793966 10-Formyltetrahydrofolate + 0.00793966 K+ + 0.00793966 Riboflavin + 0.0124697 dGTP + 0.00793966 Mg + 0.00793966 Spermidine + 0.270429 L-Isoleucine + 0.00793966 5-Methyltetrahydrofolate + 0.0124697 dCTP + 0.0144047 TTP + 0.00793966 Siroheme + 0.00180606 Bactoprenyl diphosphate + 0.00793966 Fe2+ + 0.00793966 fe3 + 0.00180606 tcam + 0.00793966 ACP + 0.00793966 2-Demethylmenaquinone 8 + 0.00793966 Menaquinone 8 + 0.00858713 phosphatidylethanolamine dioctadecanoyl + 0.00858713 Phosphatidylglycerol dioctadecanoyl + 0.00793966 Ubiquinone-8 + 0.00180606 Peptidoglycan polymer (n subunits) + 0.00180606 glycerol teichoic acid (n=45), linked, unsubstituted + 0.00180606 glycerol teichoic acid (n=45), linked, D-ala substituted + 0.00180606 glycerol teichoic acid (n=45), linked, glucose substituted + 0.00858713 Diisoheptadecanoylphosphatidylethanolamine + 0.00858713 Dianteisoheptadecanoylphosphatidylethanolamine + 0.00858713 Diisoheptadecanoylphosphatidylglycerol + 0.00858713 Dianteisoheptadecanoylphosphatidylglycerol + 0.00180606 Stearoyllipoteichoic acid (n=24), linked, unsubstituted + 0.00180606 Isoheptadecanoyllipoteichoic acid (n=24), linked, unsubstituted + 0.00180606 Anteisoheptadecanoyllipoteichoic acid (n=24), linked, unsubstituted + 0.00180606 Stearoyllipoteichoic acid (n=24), linked, glucose substituted + 0.00180606 Isoheptadecanoyllipoteichoic acid (n=24), linked, glucose substituted + 0.00180606 Anteisoheptadecanoyllipoteichoic acid (n=24), linked, glucose substituted + 0.00180606 Stearoyllipoteichoic acid (n=24), linked, N-acetyl-D-glucosamine + 0.00180606 Isoheptadecanoyllipoteichoic acid (n=24), linked, N-acetyl-D-glucosamine + 0.00180606 Anteisoheptadecanoyllipoteichoic acid (n=24), linked, N-acetyl-D-glucosamine + 0.00180606 Stearoyllipoteichoic acid (n=24), linked, D-alanine substituted + 0.00180606 Isoheptadecanoyllipoteichoic acid (n=24), linked, D-alanine substituted + 0.00180606 Anteisoheptadecanoyllipoteichoic acid (n=24), linked, D-alanine substituted + 0.00858713 Stearoylcardiolipin (B. subtilis) + 0.00858713 Isoheptadecanoylcardiolipin (B. subtilis) + 0.00858713 Anteisoheptadecanoylcardiolipin (B. subtilis) + Protein biosynthesis + DNA replication + RNA transcription => 45.354 H2O + 41.257 ADP + 41.2491 Phosphate + 0.184895 PPi + 0.00793966 Dimethylbenzimidazole + 0.00793966 Cobinamide + Biomass + 0.00793966 apo-ACP + 0.00722423 Peptidoglycan polymer (n-1 subunits) in the cytosol. GramPositiveBiomass auto biomass, no gene assigned.
- Prenol-45n teichoic acid-glucose substituted + Peptidoglycan polymer (n-1 subunits) <=> H+ + Undecaprenylphosphate + glycerol teichoic acid (n=45), linked, glucose substituted in the cytosol. Teichoic acid (glucose substituted) export (EC 3.6.3.40), encoded by 1382301_._3_._peg_._2785 and 1382301_._3_._peg_._2786.
- Prenol-45n teichoic acid + Peptidoglycan polymer (n-1 subunits) <=> H+ + Undecaprenylphosphate + glycerol teichoic acid (n=45), linked, unsubstituted in the cytosol. Teichoic acid (unsubstituted) export (EC 3.6.3.40), encoded by 1382301_._3_._peg_._2785 and 1382301_._3_._peg_._2786.
- Prenol-45n teichoic acid-alanine substituted + Peptidoglycan polymer (n-1 subunits) <=> H+ + Undecaprenylphosphate + glycerol teichoic acid (n=45), linked, D-ala substituted in the cytosol. Teichoic acid (D-alanine substituted) export (EC 3.6.3.40), encoded by 1382301_._3_._peg_._2785 and 1382301_._3_._peg_._2786.
- Undecaprenyl-diphospho-N-acetylmuramoyl--N-acetylglucosamine-L-ala-D-glu-meso-2-6-diaminopimeloyl-D-ala-D-ala + Peptidoglycan polymer (n-1 subunits) <=> Bactoprenyl diphosphate + Peptidoglycan polymer (n subunits) in the cytosol. Peptidoglycan subunit synthesis, encoded by 1382301_._3_._peg_._410 or 1382301_._3_._peg_._73.
- H2O + ala-L-Thr-L <=> L-Alanine + L-Threonine in the cytosol. methionyl aminopeptidase, encoded by 1382301_._3_._peg_._2876 or 1382301_._3_._peg_._254.
- H2O + Ala-Gln <=> L-Alanine + L-Glutamine in the cytosol. aminopeptidase (EC 3.4.13.18), encoded by 1382301_._3_._peg_._2876 or 1382301_._3_._peg_._254.
- H2O + ala-L-asp-L <=> L-Alanine + L-Aspartate in the cytosol. aminopeptidase (EC 3.4.13.18), encoded by 1382301_._3_._peg_._2876 or 1382301_._3_._peg_._254.
- H2O + Ala-His <=> L-Alanine + L-Histidine in the cytosol. aminopeptidase (EC 3.4.13.18), encoded by 1382301_._3_._peg_._2876 or 1382301_._3_._peg_._254.
- H2O + H+ + met-L-ala-L <=> L-Alanine + L-Methionine in the cytosol. methionyl aminopeptidase, encoded by 1382301_._3_._peg_._2876 or 1382301_._3_._peg_._254.
- H2O + Gly-Met <=> Glycine + L-Methionine in the cytosol. aminopeptidase (EC 3.4.13.18), encoded by 1382301_._3_._peg_._2876 or 1382301_._3_._peg_._254.
- H2O + Gly-Leu <=> Glycine + L-Leucine in the cytosol. Gly-Leu aminopeptidase (EC 3.4.11.2), encoded by 1382301_._3_._peg_._2876 or 1382301_._3_._peg_._254.
- H2O + Glycodeoxycholate <=> Glycine + Deoxycholate in the cytosol. Glycodeoxycholate amidohydrolase (EC 3.5.1.24), encoded by 1382301_._3_._peg_._632.
- H2O + gly-asn-L <=> Glycine + L-Asparagine in the cytosol. methionyl aminopeptidase, encoded by 1382301_._3_._peg_._2876 or 1382301_._3_._peg_._254.
- H2O + Taurodeoxycholate <=> Taurine + Deoxycholate in the cytosol. Taurodeoxycholate amidohydrolase (EC 3.5.1.24), encoded by 1382301_._3_._peg_._632.
- H2O + 2 NAD + L-Histidinol <=> 2 NADH + 3 H+ + L-Histidine in the cytosol. L-Histidinol:NAD+ oxidoreductase (EC 1.1.1.23), encoded by 1382301_._3_._peg_._2187.
- ATP + L-Tyrosine + L-Cysteine + 1-deoxy-D-xylulose5-phosphate => H2O + CO2 + PPi + AMP + L-Alanine + 2 H+ + 4-Methyl-5--2-phosphoethyl-thiazole + 4-Hydroxy-benzylalcohol in the cytosol. thiazole phosphate synthesis, encoded by 1382301_._3_._peg_._2569.
- Succinate + H+ + Cystathionine <=> L-Cysteine + O-Succinyl-L-homoserine in the cytosol. O-Succinyl-L-homoserine succinate-lyase (adding cysteine) (EC 2.5.1.48), encoded by 1382301_._3_._peg_._1980.
- H2O + O-Acylcarnitine <=> Carboxylic acid + H+ + Carnitine in the cytosol. O-Acylcarnitine acylhydrolase (EC 3.1.1.28), encoded by 1382301_._3_._peg_._2604.
- H2O + Amide <=> NH3 + Carboxylic acid in the cytosol. rxn07056 (EC 3.5.1.1, 3.5.1.12, 3.5.1.19), encoded by 1382301_._3_._peg_._1043 or 1382301_._3_._peg_._1932 or 1382301_._3_._peg_._2992.
- 24 UDP-glucose + Palmitoyllipoteichoic acid (n=24), linked, unsubstituted <=> 24 UDP + Palmitoyllipoteichoic acid (n=24), linked, glucose substituted in the cytosol. palmitoyl-lipoteichoic acid synthesis (n=24), linked, glucose substituted (EC 2.4.1.52), encoded by 1382301_._3_._peg_._3 or 1382301_._3_._peg_._4 or 1382301_._3_._peg_._5.
- CoA + Myristoyl-ACP <=> Myristoyl-CoA + ACP in the cytosol. [Acyl-carrier-protein] acetyltransferase, encoded by 1382301_._3_._peg_._321.
- CoA + H+ + Octodecanoyl-ACP <=> strcoa + ACP in the cytosol. stearyl-ACP:[acyl-carrier-protein] transferase (EC 2.3.1.3), encoded by 1382301_._3_._peg_._321.
- CoA + 2 H+ + 13-methyl-tetra-decanoyl-ACP <=> fa3coa + ACP in the cytosol. 13-methyl-tetra-decanoyl-ACP:[acyl-carrier-protein] transferase (EC 2.3.1.0), encoded by 1382301_._3_._peg_._321.
- 2-Methylbutyryl-CoA + ACP <=> CoA + H+ + 2-methylbutyryl-ACP in the cytosol. 2-methylbutanoyl-CoA:[acyl-carrier-protein] transferase (EC 2.3.1.0), encoded by 1382301_._3_._peg_._321.
- Malonyl-acyl-carrierprotein- + 2-methylbutyryl-ACP => CO2 + ACP + 4-methyl-3-oxo-hexanoyl-ACP in the cytosol. 4-methyl-3-oxo-hexanoyl-ACP:malonyl-[acyl-carrier-protein] C-acyltransferase (decarboxylating) (EC 2.3.1.0), encoded by (1382301_._3_._peg_._1161 or 1382301_._3_._peg_._319) and 1382301_._3_._peg_._323.
- Isobutyryl-CoA + ACP <=> CoA + H+ + isobutyryl-ACP in the cytosol. 2-methylpropionyl-CoA:[acyl-carrier-protein] transferase (EC 2.3.1.0), encoded by 1382301_._3_._peg_._321.
- Malonyl-acyl-carrierprotein- + isobutyryl-ACP => CO2 + ACP + 4-methyl-3-oxo-pentanoyl-ACP in the cytosol. 2-methylpropionyl-ACP:malonyl-[acyl-carrier-protein] C-acyltransferase (decarboxylating) (EC 2.3.1.0), encoded by (1382301_._3_._peg_._1161 or 1382301_._3_._peg_._319) and 1382301_._3_._peg_._323.
- CoA + 2 H+ + 14-methyl-hexa-decanoyl-ACP <=> fa12coa + ACP in the cytosol. 14-methyl-hexa-decanoyl-ACP:[acyl-carrier-protein] transferase (EC 2.3.1.0), encoded by 1382301_._3_._peg_._321.
- Glycerol-3-phosphate + fa12coa => CoA + 1-anteisoheptadecanoyl-sn-glycerol 3-phosphate in the cytosol. anteisoheptadecanoyl-glycerol-3-phosphate O-acyltransferase (EC 2.3.1.15), no gene assigned.
- fa12coa + 1-anteisoheptadecanoyl-sn-glycerol 3-phosphate => CoA + H+ + 1,2-dianteisoheptadecanoyl-sn-glycerol 3-phosphate in the cytosol. anteisoheptadecanoyl-1-acylglycerol-3-phosphate O-acyltransferase (EC 2.3.1.51), no gene assigned.
- CTP + 1,2-dianteisoheptadecanoyl-sn-glycerol 3-phosphate <=> PPi + H+ + CDP-1,2-dianteisoheptadecanoylglycerol in the cytosol. anteisoheptadecanoyl-phosphatidate cytidylyltransferase (EC 2.7.7.41), encoded by 1382301_._3_._peg_._675.
- Glycerol-3-phosphate + CDP-1,2-dianteisoheptadecanoylglycerol <=> CMP + Dianteisoheptadecanoylphosphatidylglycerophosphate in the cytosol. anteisoheptadecanoyl-CDPdiacylglycerol:sn-glycerol-3-phosphate 3-phosphatidyltransferase (EC 2.7.8.5), encoded by 1382301_._3_._peg_._1579.
- H2O + Dianteisoheptadecanoylphosphatidylglycerophosphate => Phosphate + H+ + Dianteisoheptadecanoylphosphatidylglycerol in the cytosol. anteisoheptadecanoyl-Phosphatidylglycerophosphate phosphohydrolase (EC 3.1.3.27), no gene assigned.
- 2 Dianteisoheptadecanoylphosphatidylglycerol => Glycerol + Anteisoheptadecanoylcardiolipin (B. subtilis) in the cytosol. anteisoheptadecanoyl-cardiolipin synthase, no gene assigned.
- H2O + Glycerophosphoglycerol <=> H+ + Glycerol-3-phosphate + Glycerol in the cytosol. Glycerophosphodiester phosphodiesterase (Glycerophosphoglycerol) (EC 3.1.4.46), encoded by 1382301_._3_._peg_._19 or 1382301_._3_._peg_._1943 or 1382301_._3_._peg_._239.
- Glycerol-3-phosphate + CDP-1,2-diisopentadecanoylglycerol <=> CMP + Diisopentadecanoylphosphatidylglycerophosphate in the cytosol. isopentadecanoyl-CDPdiacylglycerol:sn-glycerol-3-phosphate 3-phosphatidyltransferase (EC 2.7.8.5), encoded by 1382301_._3_._peg_._1579.
- Glycerol-3-phosphate + CDP-1,2-dianteisopentadecanoylglycerol <=> CMP + Dianteisopentadecanoylphosphatidylglycerophosphate in the cytosol. anteisopentadecanoyl-CDPdiacylglycerol:sn-glycerol-3-phosphate 3-phosphatidyltransferase (EC 2.7.8.5), encoded by 1382301_._3_._peg_._1579.
- Glycerol-3-phosphate + CDP-1,2-dihexadecanoylglycerol <=> CMP + Phosphatidylglycerophosphate dihexadecanoyl in the cytosol. Phosphatidylglycerol synthase (n-C16:0) (EC 2.7.8.5), encoded by 1382301_._3_._peg_._1579.
- Glycerol-3-phosphate + CDP-1,2-dioctadec-11-enoylglycerol <=> CMP + Phosphatidylglycerophosphate dioctadec-11-enoyl in the cytosol. Phosphatidylglycerol synthase (n-C18:1) (EC 2.7.8.5), encoded by 1382301_._3_._peg_._1579.
- Glycerol-3-phosphate + CDP-1,2-diisohexadecanoylglycerol <=> CMP + Diisohexadecanoylphosphatidylglycerophosphate in the cytosol. isohexadecanoyl-CDPdiacylglycerol:sn-glycerol-3-phosphate 3-phosphatidyltransferase (EC 2.7.8.5), encoded by 1382301_._3_._peg_._1579.
- Glycerol-3-phosphate + CDP-1,2-dioctadecanoylglycerol <=> CMP + Phosphatidylglycerophosphate dioctadecanoyl in the cytosol. Phosphatidylglycerol synthase (n-C18:0) (EC 2.7.8.5), encoded by 1382301_._3_._peg_._1579.
- Glycerol-3-phosphate + CDP-1,2-ditetradec-7-enoylglycerol <=> CMP + Phosphatidylglycerophosphate ditetradec-7-enoyl in the cytosol. Phosphatidylglycerol synthase (n-C14:1) (EC 2.7.8.5), encoded by 1382301_._3_._peg_._1579.
- Glycerol-3-phosphate + CDP-1,2-ditetradecanoylglycerol <=> CMP + Phosphatidylglycerophosphate ditetradecanoyl in the cytosol. Phosphatidylglycerol synthase (n-C14:0) (EC 2.7.8.5), encoded by 1382301_._3_._peg_._1579.
- Glycerol-3-phosphate + CDP-1,2-diisoheptadecanoylglycerol <=> CMP + Diisoheptadecanoylphosphatidylglycerophosphate in the cytosol. isoheptadecanoyl-CDPdiacylglycerol:sn-glycerol-3-phosphate 3-phosphatidyltransferase (EC 2.7.8.5), encoded by 1382301_._3_._peg_._1579.
- H2O + Diisoheptadecanoylphosphatidylglycerophosphate => Phosphate + H+ + Diisoheptadecanoylphosphatidylglycerol in the cytosol. isoheptadecanoyl-Phosphatidylglycerophosphate phosphohydrolase (EC 3.1.3.27), no gene assigned.
- 2 Diisoheptadecanoylphosphatidylglycerol => Glycerol + Isoheptadecanoylcardiolipin (B. subtilis) in the cytosol. isoheptadecanoyl-cardiolipin synthase, no gene assigned.
- Glycerol-3-phosphate + CDP-1,2-diisotetradecanoylglycerol <=> CMP + Diisotetradecanoylphosphatidylglycerophosphate in the cytosol. isotetradecanoyl-CDPdiacylglycerol:sn-glycerol-3-phosphate 3-phosphatidyltransferase (EC 2.7.8.5), encoded by 1382301_._3_._peg_._1579.
- Glycerol-3-phosphate + CDP-1,2-didodecanoylglycerol <=> CMP + Phosphatidylglycerophosphate didodecanoyl in the cytosol. Phosphatidylglycerol synthase (n-C12:0) (EC 2.7.8.5), encoded by 1382301_._3_._peg_._1579.
- Glycerol-3-phosphate + CDP-1,2-dihexadec-9-enoylglycerol <=> CMP + Phosphatidylglycerophosphate dihexadec-9-enoyl in the cytosol. Phosphatidylglycerol synthase (n-C16:1) (EC 2.7.8.5), encoded by 1382301_._3_._peg_._1579.
- Glycerol-3-phosphate + fa11coa => CoA + 1-isoheptadecanoyl-sn-glycerol 3-phosphate in the cytosol. isoheptadecanoyl-glycerol-3-phosphate O-acyltransferase (EC 2.3.1.15), no gene assigned.
- fa11coa + 1-isoheptadecanoyl-sn-glycerol 3-phosphate => CoA + H+ + 1,2-diisoheptadecanoyl-sn-glycerol 3-phosphate in the cytosol. isoheptadecanoyl-1-acylglycerol-3-phosphate O-acyltransferase (EC 2.3.1.51), no gene assigned.
- CTP + 1,2-diisoheptadecanoyl-sn-glycerol 3-phosphate <=> PPi + H+ + CDP-1,2-diisoheptadecanoylglycerol in the cytosol. isoheptadecanoyl-phosphatidate cytidylyltransferase (EC 2.7.7.41), encoded by 1382301_._3_._peg_._675.
- L-Serine + CDP-1,2-diisoheptadecanoylglycerol => CMP + 2 H+ + Diisoheptadecanoylphosphatidylserine in the cytosol. isoheptadecanoyl-CDPdiacylglycerol-serine O-phosphatidyltransferase (EC 2.7.8.8), no gene assigned.
- 2 H+ + Diisoheptadecanoylphosphatidylserine => CO2 + Diisoheptadecanoylphosphatidylethanolamine in the cytosol. isoheptadecanoyl-phosphatidylserine decarboxylase (EC 4.1.1.65), no gene assigned.
- H2O + 1,2-diisoheptadecanoyl-sn-glycerol 3-phosphate => Phosphate + H+ + 1,2-Diisoheptadecanoyl-sn-glycerol in the cytosol. isoheptadecanoyl-phosphatidic acid phosphatase (EC 3.1.3.4), no gene assigned.
- UDP-glucose + 1,2-Diisoheptadecanoyl-sn-glycerol => UDP + Monoglucosyl-1,2 diisoheptadecanoylglycerol in the cytosol. isoheptadecanoyl-UDP-glucosyltransferase (monoglucosyl), no gene assigned.
- UDP-glucose + Monoglucosyl-1,2 diisoheptadecanoylglycerol => UDP + Diglucosyl-1,2 diisoheptadecanoylglycerol in the cytosol. isoheptadecanoyl-UDP-glucosyltransferase (diglucosyl), no gene assigned.
- 24 CDPglycerol + Diglucosyl-1,2 diisoheptadecanoylglycerol => 24 CMP + 24 H+ + Isoheptadecanoyllipoteichoic acid (n=24), linked, unsubstituted in the cytosol. isoheptadecanoyl-lipoteichoic acid synthesis (n=24), linked, unsubstituted (EC 2.7.8.12), no gene assigned.
- 24 UDP-glucose + Isoheptadecanoyllipoteichoic acid (n=24), linked, unsubstituted <=> 24 UDP + Isoheptadecanoyllipoteichoic acid (n=24), linked, glucose substituted in the cytosol. isoheptadecanoyl-lipoteichoic acid synthesis (n=24), linked, glucose substituted (EC 2.4.1.52), encoded by 1382301_._3_._peg_._3 or 1382301_._3_._peg_._4 or 1382301_._3_._peg_._5.
- 24 ATP + 24 D-Alanine + Isoheptadecanoyllipoteichoic acid (n=24), linked, unsubstituted => 24 PPi + 24 AMP + 48 H+ + Isoheptadecanoyllipoteichoic acid (n=24), linked, D-alanine substituted in the cytosol. isoheptadecanoyl-lipoteichoic acid synthesis (n=24), unlinked, D-alanine substituted, encoded by 1382301_._3_._peg_._645.
- 24 UDP-N-acetylglucosamine + Isoheptadecanoyllipoteichoic acid (n=24), linked, unsubstituted => 24 UDP + Isoheptadecanoyllipoteichoic acid (n=24), linked, N-acetyl-D-glucosamine in the cytosol. isoheptadecanoyl-lipoteichoic acid synthesis (n=24), linked, N-acetylglucosamine substituted (EC 2.7.8.-), no gene assigned.
- 2 H+ + Glycerol-3-phosphate + ocdca => H2O + 2-octadecanoyl-sn-glycerol 3-phosphate in the cytosol. Lysophospholipase L2 (2-acylglycerophosphotidate, n-C18:0) (EC 3.1.1.5), no gene assigned.
- H+ + ocdca + 2-octadecanoyl-sn-glycerol 3-phosphate => H2O + 1,2-dioctadecanoyl-sn-glycerol 3-phosphate in the cytosol. Phospholipase A1 (phosphatidate, n-C18:0) (periplasm) (EC 3.1.1.32), no gene assigned.
- CTP + 1,2-dioctadecanoyl-sn-glycerol 3-phosphate <=> PPi + H+ + CDP-1,2-dioctadecanoylglycerol in the cytosol. CDP-diacylglycerol synthetase (n-C18:0) (EC 2.7.7.41), encoded by 1382301_._3_._peg_._675.
- H2O + 1,2-dioctadecanoyl-sn-glycerol 3-phosphate => Phosphate + H+ + 1,2-Diacyl-sn-glycerol dioctadecanoyl in the cytosol. Phosphatidate phosphatase (n-C18:0) (EC 3.1.3.4), no gene assigned.
- UDP-glucose + 1,2-Diacyl-sn-glycerol dioctadecanoyl => UDP + Monoglucosyl-1,2 distearoylglycerol in the cytosol. stearoyl-UDP-glucosyltransferase (monoglucosyl), no gene assigned.
- UDP-glucose + Monoglucosyl-1,2 distearoylglycerol => UDP + Diglucosyl-1,2 distearoylglycerol in the cytosol. stearoyl-UDP-glucosyltransferase (diglucosyl), no gene assigned.
- 24 CDPglycerol + Diglucosyl-1,2 distearoylglycerol => 24 CMP + 24 H+ + Stearoyllipoteichoic acid (n=24), linked, unsubstituted in the cytosol. stearoyl-lipoteichoic acid synthesis (n=24), linked, unsubstituted (EC 2.7.8.12), no gene assigned.
- 24 UDP-glucose + Stearoyllipoteichoic acid (n=24), linked, unsubstituted <=> 24 UDP + Stearoyllipoteichoic acid (n=24), linked, glucose substituted in the cytosol. stearoyl-lipoteichoic acid synthesis (n=24), linked, glucose substituted (EC 2.4.1.52), encoded by 1382301_._3_._peg_._3 or 1382301_._3_._peg_._4 or 1382301_._3_._peg_._5.
- 24 ATP + 24 D-Alanine + Stearoyllipoteichoic acid (n=24), linked, unsubstituted => 24 PPi + 24 AMP + 48 H+ + Stearoyllipoteichoic acid (n=24), linked, D-alanine substituted in the cytosol. stearoyl-lipoteichoic acid synthesis (n=24), unlinked, D-alanine substituted, encoded by 1382301_._3_._peg_._645.
- 24 UDP-N-acetylglucosamine + Stearoyllipoteichoic acid (n=24), linked, unsubstituted => 24 UDP + Stearoyllipoteichoic acid (n=24), linked, N-acetyl-D-glucosamine in the cytosol. stearoyl-lipoteichoic acid synthesis (n=24), linked, N-acetylglucosamine substituted (EC 2.7.8.-), no gene assigned.
- L-Serine + CDP-1,2-dianteisoheptadecanoylglycerol => CMP + 2 H+ + Dianteisoheptadecanoylphosphatidylserine in the cytosol. anteisoheptadecanoyl-CDPdiacylglycerol-serine O-phosphatidyltransferase (EC 2.7.8.8), no gene assigned.
- 2 H+ + Dianteisoheptadecanoylphosphatidylserine => CO2 + Dianteisoheptadecanoylphosphatidylethanolamine in the cytosol. anteisoheptadecanoyl-phosphatidylserine decarboxylase (EC 4.1.1.65), no gene assigned.
- H2O + 1,2-dianteisoheptadecanoyl-sn-glycerol 3-phosphate => Phosphate + H+ + 1,2-Dianteisoheptadecanoyl-sn-glycerol in the cytosol. anteisoheptadecanoyl-phosphatidic acid phosphatase (EC 3.1.3.4), no gene assigned.
- UDP-glucose + 1,2-Dianteisoheptadecanoyl-sn-glycerol => UDP + Monoglucosyl-1,2 dianteisoheptadecanoylglycerol in the cytosol. anteisoheptadecanoyl-UDP-glucosyltransferase (monoglucosyl), no gene assigned.
- UDP-glucose + Monoglucosyl-1,2 dianteisoheptadecanoylglycerol => UDP + Diglucosyl-1,2 dianteisoheptadecanoylglycerol in the cytosol. anteisoheptadecanoyl-UDP-glucosyltransferase (diglucosyl), no gene assigned.
- 24 CDPglycerol + Diglucosyl-1,2 dianteisoheptadecanoylglycerol => 24 CMP + 24 H+ + Anteisoheptadecanoyllipoteichoic acid (n=24), linked, unsubstituted in the cytosol. anteisoheptadecanoyl-lipoteichoic acid synthesis (n=24), linked, unsubstituted (EC 2.7.8.12), no gene assigned.
- 24 UDP-glucose + Anteisoheptadecanoyllipoteichoic acid (n=24), linked, unsubstituted <=> 24 UDP + Anteisoheptadecanoyllipoteichoic acid (n=24), linked, glucose substituted in the cytosol. anteisoheptadecanoyl-lipoteichoic acid synthesis (n=24), linked, glucose substituted (EC 2.4.1.52), encoded by 1382301_._3_._peg_._3 or 1382301_._3_._peg_._4 or 1382301_._3_._peg_._5.
- 24 ATP + 24 D-Alanine + Anteisoheptadecanoyllipoteichoic acid (n=24), linked, unsubstituted => 24 PPi + 24 AMP + 48 H+ + Anteisoheptadecanoyllipoteichoic acid (n=24), linked, D-alanine substituted in the cytosol. anteisoheptadecanoyl-lipoteichoic acid synthesis (n=24), unlinked, D-alanine substituted, encoded by 1382301_._3_._peg_._645.
- 24 UDP-N-acetylglucosamine + Anteisoheptadecanoyllipoteichoic acid (n=24), linked, unsubstituted => 24 UDP + Anteisoheptadecanoyllipoteichoic acid (n=24), linked, N-acetyl-D-glucosamine in the cytosol. anteisoheptadecanoyl-lipoteichoic acid synthesis (n=24), linked, N-acetylglucosamine substituted (EC 2.7.8.-), no gene assigned.
- CoA + 2 H+ + 12-methyl-tetra-decanoyl-ACP <=> fa4coa + ACP in the cytosol. 12-methyl-tetra-decanoyl-ACP:[acyl-carrier-protein] transferase (EC 2.3.1.0), encoded by 1382301_._3_._peg_._321.
- CoA + 2 H+ + 12-methyl-tridecanoyl-ACP <=> fa1coa + ACP in the cytosol. 12-methyl-tridecanoyl-ACP:[acyl-carrier-protein] transferase (EC 2.3.1.0), encoded by 1382301_._3_._peg_._321.
- CoA + 2 H+ + 15-methyl-hexa-decanoyl-ACP <=> fa11coa + ACP in the cytosol. 15-methyl-hexa-decanoyl-ACP:[acyl-carrier-protein] transferase (EC 2.3.1.0), encoded by 1382301_._3_._peg_._321.
- CoA + 2 H+ + 14-methyl-pentadecanoyl-ACP <=> fa6coa + ACP in the cytosol. 14-methyl-pentadecanoyl-ACP:[acyl-carrier-protein] transferase (EC 2.3.1.0), encoded by 1382301_._3_._peg_._321.
- Isovaleryl-CoA + ACP <=> CoA + H+ + isovaleryl-ACP in the cytosol. 3-methylbutanoyl-CoA:[acyl-carrier-protein] transferase (EC 2.3.1.0), encoded by 1382301_._3_._peg_._321.
- Malonyl-acyl-carrierprotein- + isovaleryl-ACP => CO2 + ACP + 5-methyl-3-oxo-hexanoyl-ACP in the cytosol. 3-methylbutanoyl-ACP:malonyl-[acyl-carrier-protein] C-acyltransferase (decarboxylating) (EC 2.3.1.0), encoded by (1382301_._3_._peg_._1161 or 1382301_._3_._peg_._319) and 1382301_._3_._peg_._323.
- NADPH + H+ + 5-methyl-3-oxo-hexanoyl-ACP => NADP + 5-methyl-3-hydroxy-hexanoyl-ACP in the cytosol. 5-methyl-3-oxo-hexanoyl-ACP:NADP+ oxidoreductase (EC 1.1.1.0), no gene assigned.
- 5-methyl-3-hydroxy-hexanoyl-ACP => H2O + 5-methyl-trans-hex-2-enoyl-ACP in the cytosol. 5-methyl-3-hydroxy-hexanoyl-ACP hydro-lyase (EC 4.2.1.0), no gene assigned.
- NADH + H+ + 5-methyl-trans-hex-2-enoyl-ACP => NAD + 5-methyl-hexanoyl-ACP in the cytosol. 5-methyl-trans-hex-2-enoyl-ACP:NAD+ oxidoreductase (A-specific) (EC 1.3.1.0), encoded by 1382301_._3_._peg_._329.
- Malonyl-acyl-carrierprotein- + 5-methyl-hexanoyl-ACP => CO2 + ACP + 7-methyl-3-oxo-octanoyl-ACP in the cytosol. 5-methyl-hexanoyl-ACP:malonyl-[acyl-carrier-protein] C-acyltransferase (decarboxylating) (EC 2.3.1.0), encoded by (1382301_._3_._peg_._1161 or 1382301_._3_._peg_._319) and 1382301_._3_._peg_._323.
- NADPH + H+ + 7-methyl-3-oxo-octanoyl-ACP => NADP + 7-methyl-3-hydroxy-octanoyl-ACP in the cytosol. 7-methyl-3-oxo-octanoyl-ACP:NADP+ oxidoreductase (EC 1.1.1.0), no gene assigned.
- 7-methyl-3-hydroxy-octanoyl-ACP => H2O + 7-methyl-trans-oct-2-enoyl-ACP in the cytosol. 7-methyl-3-hydroxy-octanoyl-ACP hydro-lyase (EC 4.2.1.0), no gene assigned.
- NADH + H+ + 7-methyl-trans-oct-2-enoyl-ACP => NAD + 7-methyl-octanoyl-ACP in the cytosol. 7-methyl-trans-oct-2-enoyl-ACP:NAD+ oxidoreductase (A-specific) (EC 1.3.1.0), encoded by 1382301_._3_._peg_._329.
- Malonyl-acyl-carrierprotein- + 7-methyl-octanoyl-ACP => CO2 + ACP + 9-methyl-3-oxo-decanoyl-ACP in the cytosol. 7-methyl-octanoyl-ACP:malonyl-[acyl-carrier-protein] C-acyltransferase (decarboxylating) (EC 2.3.1.0), encoded by (1382301_._3_._peg_._1161 or 1382301_._3_._peg_._319) and 1382301_._3_._peg_._323.
- NADPH + H+ + 9-methyl-3-oxo-decanoyl-ACP => NADP + 9-methyl-3-hydroxy-decanoyl-ACP in the cytosol. 9-methyl-3-oxo-decanoyl-ACP:NADP+ oxidoreductase (EC 1.1.1.0), no gene assigned.
- 9-methyl-3-hydroxy-decanoyl-ACP => H2O + 9-methyl-trans-dec-2-enoyl-ACP in the cytosol. 9-methyl-3-hydroxy-decanoyl-ACP hydro-lyase (EC 4.2.1.0), no gene assigned.
- NADH + H+ + 9-methyl-trans-dec-2-enoyl-ACP => NAD + 9-methyl-decanoyl-ACP in the cytosol. 9-methyl-trans-dec-2-enoyl-ACP:NAD+ oxidoreductase (A-specific) (EC 1.3.1.0), encoded by 1382301_._3_._peg_._329.
- Malonyl-acyl-carrierprotein- + 9-methyl-decanoyl-ACP => CO2 + ACP + 11-methyl-3-oxo-dodecanoyl-ACP in the cytosol. 9-methyl-decanoyl-ACP:malonyl-[acyl-carrier-protein] C-acyltransferase (decarboxylating) (EC 2.3.1.0), encoded by (1382301_._3_._peg_._1161 or 1382301_._3_._peg_._319) and 1382301_._3_._peg_._323.
- NADPH + H+ + 11-methyl-3-oxo-dodecanoyl-ACP => NADP + 11-methyl-3-hydroxy-dodecanoyl-ACP in the cytosol. 11-methyl-3-oxo-dodecanoyl-ACP:NADP+ oxidoreductase (EC 1.1.1.0), no gene assigned.
- 11-methyl-3-hydroxy-dodecanoyl-ACP => H2O + 11-methyl-trans-dodec-2-enoyl-ACP in the cytosol. 11-methyl-3-hydroxy-dodecanoyl-ACP hydro-lyase (EC 4.2.1.0), no gene assigned.
- NADH + H+ + 11-methyl-trans-dodec-2-enoyl-ACP => NAD + 11-methyl-dodecanoyl-ACP in the cytosol. 11-methyl-trans-dodec-2-enoyl-ACP:NAD+ oxidoreductase (A-specific) (EC 1.3.1.0), encoded by 1382301_._3_._peg_._329.
- Malonyl-acyl-carrierprotein- + 11-methyl-dodecanoyl-ACP => CO2 + ACP + 13-methyl-3-oxo-tetra-decanoyl-ACP in the cytosol. 11-methyl-dodecanoyl-ACP:malonyl-[acyl-carrier-protein] C-acyltransferase (decarboxylating) (EC 2.3.1.0), encoded by (1382301_._3_._peg_._1161 or 1382301_._3_._peg_._319) and 1382301_._3_._peg_._323.
- NADPH + H+ + 13-methyl-3-oxo-tetra-decanoyl-ACP => NADP + 13-methyl-3-hydroxy-tetra-decanoyl-ACP in the cytosol. 13-methyl-3-oxo-tetra-decanoyl-ACP:NADP+ oxidoreductase (EC 1.1.1.0), no gene assigned.
- 13-methyl-3-hydroxy-tetra-decanoyl-ACP => H2O + 13-methyl-trans-tetra-dec-2-enoyl-ACP in the cytosol. 13-methyl-3-hydroxy-tetra-decanoyl-ACP hydro-lyase (EC 4.2.1.0), no gene assigned.
- NADH + H+ + 13-methyl-trans-tetra-dec-2-enoyl-ACP => NAD + 13-methyl-tetra-decanoyl-ACP in the cytosol. 13-methyl-trans-tetra-dec-2-enoyl-ACP:NAD+ oxidoreductase (A-specific) (EC 1.3.1.0), encoded by 1382301_._3_._peg_._329.
- Malonyl-acyl-carrierprotein- + 13-methyl-tetra-decanoyl-ACP => CO2 + ACP + 15-methyl-3-oxo-hexa-decanoyl-ACP in the cytosol. 13-methyl-tetra-decanoyl-ACP:malonyl-[acyl-carrier-protein] C-acyltransferase (decarboxylating) (EC 2.3.1.0), encoded by (1382301_._3_._peg_._1161 or 1382301_._3_._peg_._319) and 1382301_._3_._peg_._323.
- NADPH + H+ + 15-methyl-3-oxo-hexa-decanoyl-ACP => NADP + 15-methyl-3-hydroxy-hexa-decanoyl-ACP in the cytosol. 15-methyl-3-oxo-hexa-decanoyl-ACP:NADP+ oxidoreductase (EC 1.1.1.0), no gene assigned.
- 15-methyl-3-hydroxy-hexa-decanoyl-ACP => H2O + 15-methyl-trans-hexa-dec-2-enoyl-ACP in the cytosol. 15-methyl-3-hydroxy-hexa-decanoyl-ACP hydro-lyase (EC 4.2.1.0), no gene assigned.
- NADH + H+ + 15-methyl-trans-hexa-dec-2-enoyl-ACP => NAD + 15-methyl-hexa-decanoyl-ACP in the cytosol. 15-methyl-trans-hexa-dec-2-enoyl-ACP:NAD+ oxidoreductase (A-specific) (EC 1.3.1.0), encoded by 1382301_._3_._peg_._329.
- NADPH + H+ + 4-methyl-3-oxo-hexanoyl-ACP => NADP + 4-methyl-3-hydroxy-hexanoyl-ACP in the cytosol. 4-methyl-3-oxo-hexanoyl-ACP:NADP+ oxidoreductase (EC 1.1.1.0), no gene assigned.
- 4-methyl-3-hydroxy-hexanoyl-ACP => H2O + 4-methyl-trans-hex-2-enoyl-ACP in the cytosol. 4-methyl-3-hydroxy-hexanoyl-ACP hydro-lyase (EC 4.2.1.0), no gene assigned.
- NADH + H+ + 4-methyl-trans-hex-2-enoyl-ACP => NAD + 4-methyl-hexanoyl-ACP in the cytosol. 4-methyl-trans-hex-2-enoyl-ACP:NAD+ oxidoreductase (A-specific) (EC 1.3.1.0), encoded by 1382301_._3_._peg_._329.
- Malonyl-acyl-carrierprotein- + 4-methyl-hexanoyl-ACP => CO2 + ACP + 6-methyl-3-oxo-octanoyl-ACP in the cytosol. 4-methyl-hexanoyl-ACP:malonyl-[acyl-carrier-protein] C-acyltransferase (decarboxylating) (EC 2.3.1.0), encoded by (1382301_._3_._peg_._1161 or 1382301_._3_._peg_._319) and 1382301_._3_._peg_._323.
- NADPH + H+ + 6-methyl-3-oxo-octanoyl-ACP => NADP + 6-methyl-3-hydroxy-octanoyl-ACP in the cytosol. 6-methyl-3-oxo-octanoyl-ACP:NADP+ oxidoreductase (EC 1.1.1.0), no gene assigned.
- 6-methyl-3-hydroxy-octanoyl-ACP => H2O + 6-methyl-trans-oct-2-enoyl-ACP in the cytosol. 6-methyl-3-hydroxy-octanoyl-ACP hydro-lyase (EC 4.2.1.0), no gene assigned.
- NADH + H+ + 6-methyl-trans-oct-2-enoyl-ACP => NAD + 6-methyl-octanoyl-ACP in the cytosol. 6-methyl-trans-oct-2-enoyl-ACP:NAD+ oxidoreductase (A-specific) (EC 1.3.1.0), encoded by 1382301_._3_._peg_._329.
- Malonyl-acyl-carrierprotein- + 6-methyl-octanoyl-ACP => CO2 + ACP + 8-methyl-3-oxo-decanoyl-ACP in the cytosol. 6-methyl-octanoyl-ACP:malonyl-[acyl-carrier-protein] C-acyltransferase (decarboxylating) (EC 2.3.1.0), encoded by (1382301_._3_._peg_._1161 or 1382301_._3_._peg_._319) and 1382301_._3_._peg_._323.
- NADPH + H+ + 8-methyl-3-oxo-decanoyl-ACP => NADP + 8-methyl-3-hydroxy-decanoyl-ACP in the cytosol. 8-methyl-3-oxo-decanoyl-ACP:NADP+ oxidoreductase (EC 1.1.1.0), no gene assigned.
- 8-methyl-3-hydroxy-decanoyl-ACP => H2O + 8-methyl-trans-dec-2-enoyl-ACP in the cytosol. 8-methyl-3-hydroxy-decanoyl-ACP hydro-lyase (EC 4.2.1.0), no gene assigned.
- NADH + H+ + 8-methyl-trans-dec-2-enoyl-ACP => NAD + 8-methyl-decanoyl-ACP in the cytosol. 8-methyl-trans-dec-2-enoyl-ACP:NAD+ oxidoreductase (A-specific) (EC 1.3.1.0), encoded by 1382301_._3_._peg_._329.
- Malonyl-acyl-carrierprotein- + 8-methyl-decanoyl-ACP => CO2 + ACP + 10-methyl-3-oxo-dodecanoyl-ACP in the cytosol. 8-methyl-decanoyl-ACP:malonyl-[acyl-carrier-protein] C-acyltransferase (decarboxylating) (EC 2.3.1.0), encoded by (1382301_._3_._peg_._1161 or 1382301_._3_._peg_._319) and 1382301_._3_._peg_._323.
- NADPH + H+ + 10-methyl-3-oxo-dodecanoyl-ACP => NADP + 10-methyl-3-hydroxy-dodecanoyl-ACP in the cytosol. 10-methyl-3-oxo-dodecanoyl-ACP:NADP+ oxidoreductase (EC 1.1.1.0), no gene assigned.
- 10-methyl-3-hydroxy-dodecanoyl-ACP => H2O + 10-methyl-trans-dodec-2-enoyl-ACP in the cytosol. 10-methyl-3-hydroxy-dodecanoyl-ACP hydro-lyase (EC 4.2.1.0), no gene assigned.
- NADH + H+ + 10-methyl-trans-dodec-2-enoyl-ACP => NAD + 10-methyl-dodecanoyl-ACP in the cytosol. 10-methyl-trans-dodec-2-enoyl-ACP:NAD+ oxidoreductase (A-specific) (EC 1.3.1.0), encoded by 1382301_._3_._peg_._329.
- Malonyl-acyl-carrierprotein- + 10-methyl-dodecanoyl-ACP => CO2 + ACP + 12-methyl-3-oxo-tetra-decanoyl-ACP in the cytosol. 10-methyl-dodecanoyl-ACP:malonyl-[acyl-carrier-protein] C-acyltransferase (decarboxylating) (EC 2.3.1.0), encoded by (1382301_._3_._peg_._1161 or 1382301_._3_._peg_._319) and 1382301_._3_._peg_._323.
- NADPH + H+ + 12-methyl-3-oxo-tetra-decanoyl-ACP => NADP + 12-methyl-3-hydroxy-tetra-decanoyl-ACP in the cytosol. 12-methyl-3-oxo-tetra-decanoyl-ACP:NADP+ oxidoreductase (EC 1.1.1.0), no gene assigned.
- 12-methyl-3-hydroxy-tetra-decanoyl-ACP => H2O + 12-methyl-trans-tetra-dec-2-enoyl-ACP in the cytosol. 12-methyl-3-hydroxy-tetra-decanoyl-ACP hydro-lyase (EC 4.2.1.0), no gene assigned.
- NADH + H+ + 12-methyl-trans-tetra-dec-2-enoyl-ACP => NAD + 12-methyl-tetra-decanoyl-ACP in the cytosol. 12-methyl-trans-tetra-dec-2-enoyl-ACP:NAD+ oxidoreductase (A-specific) (EC 1.3.1.0), encoded by 1382301_._3_._peg_._329.